SRR9220024.asm1 (Gibbons-Lab/2021_microbiome_course_data): Valine, leucine and isoleucine degradation
Organism: an organism or community that the file does not name
8 reactions and 8 genes.
The model file names no subsystems; reactions are grouped by the subsystem or pathway that their identifiers have in BiGG, VMH, KEGG or MetaCyc, so a group may be only a fragment of its pathway.

1. 3-hydroxyacyl-CoA dehydratase (3-hydroxyisobutyryl-CoA) (mitochondria) (ECOAH12), EC 4.2.1.17
   2-Methylprop-2-enoyl-CoA + H2O -> (S)-3-Hydroxyisobutyryl-CoA  (cytosol)
   Genes: k141_12_188
   Rhea 31175, 31176; KEGG R04224; MetaNetX MNXR138263

2. 2-oxoisovalerate dehydrogenase (acylating; 4-methyl-2-oxopentaoate) (OIVD1r), EC 1.2.1.25
   4-Methyl-2-oxopentanoate + CoA + NAD+ <-> CO2 + Isovaleryl-CoA + NADH  (cytosol)
   Genes: k141_65_48 or (k141_65_47 and k141_65_48 and k141_65_49) or (k141_65_47 and k141_65_48 and k141_65_50) or (k141_65_48 and k141_65_49 and k141_65_50) or (k141_65_47 and k141_65_48 and k141_65_49 and k141_65_50)
   Rhea 25177, 25178; KEGG R01651; MetaNetX MNXR102172

3. 2-oxoisovalerate dehydrogenase (acylating; 3-methyl-2-oxobutanoate) (OIVD2), EC 1.2.1.25
   3-Methyl-2-oxobutanoate + CoA + NAD+ -> CO2 + Isobutyryl-CoA + NADH  (cytosol)
   Genes: k141_65_48 or (k141_65_47 and k141_65_48 and k141_65_49) or (k141_65_47 and k141_65_48 and k141_65_50) or (k141_65_48 and k141_65_49 and k141_65_50) or (k141_65_47 and k141_65_48 and k141_65_49 and k141_65_50)
   Rhea 13997, 13998; KEGG R01210; MetaNetX MNXR102173

4. 2-oxoisovalerate dehydrogenase (acylating; 3-methyl-2-oxopentanoate) (OIVD3), EC 1.2.1.25
   (S)-3-Methyl-2-oxopentanoate + CoA + NAD+ -> 2-Methylbutanoyl-CoA + CO2 + NADH  (cytosol)
   Genes: k141_65_48 or (k141_65_47 and k141_65_48 and k141_65_49) or (k141_65_47 and k141_65_48 and k141_65_50) or (k141_65_48 and k141_65_49 and k141_65_50) or (k141_65_47 and k141_65_48 and k141_65_49 and k141_65_50)
   Rhea 30907, 30908; MetaNetX MNXR102174

5. 2-oxoisovalerate dehydrogenase (acylating; 3-methyl-2-oxopentanoate) (ACOADH1), EC 1.3.99.3
   2-Methylbutanoyl-CoA + FAD -> Trans-2-Methylbut-2-enoyl-CoA + FADH2  (cytosol)
   Rhea 43780, 43781; MetaNetX MNXR95306

6. 2 Methylprop 2 enoyl CoA  2 Methylbut 2 enoyl CoA (ECOAH9ir), EC 4.2.1.17
   Trans-2-Methylbut-2-enoyl-CoA + H2O -> (S)-3-Hydroxy-2-methylbutyryl-CoA  (cytosol)
   Genes: k141_12_188
   Rhea 31119, 31120; KEGG R04204; MetaNetX MNXR97894

7. 3 hydroxyacyl CoA dehydrogenase  2 Methylacetoacetyl CoA (HACD9), EC 1.1.1.178, 1.1.1.35
   (S)-3-Hydroxy-2-methylbutyryl-CoA + NAD+ <-> 2-Methyl-3-acetoacetyl-CoA + H+ + NADH  (cytosol)
   Genes: k141_20_8 or k141_6_40
   Rhea 13281, 13282; KEGG R04203; MetaNetX MNXR100550

8. 2-Methylacetyl-CoA thiolase (MACCOAT), EC 2.3.1.16, 2.3.1.9
   2-Methyl-3-acetoacetyl-CoA + CoA -> Acetyl-CoA + Propanoyl-CoA  (cytosol)
   Genes: k141_53_48
   Rhea 30719, 30720; KEGG R00927; MetaNetX MNXR95195

Genes: k141_12_188, k141_20_8, k141_6_40, k141_53_48, k141_65_48, k141_65_47, k141_65_49, k141_65_50